One subsystem of SRR9205627.asm1 (Gibbons-Lab/2021_microbiome_course_data), a genome-scale metabolic model of an organism or community that the file does not name: 6 reactions and 9 genes.
The model file names no subsystems; reactions are grouped by the subsystem or pathway that their identifiers have in BiGG, VMH, KEGG or MetaCyc, so a group may be only a fragment of its pathway.

1. CHOLD3
   Choline + NADP+ → Betaine aldehyde + H+ + NADPH  (cytosol)
   Genes: k141_3_89

2. Glycine-cleavage complex, EC 1.4.4.2
   Glycine + H+ + Lipoylprotein S2X → S Aminomethyldihydrolipoylprotein CH6NS2X + CO2  (cytosol)
   Genes: k141_130_99 or (k141_111_6 and k141_130_99) or (k141_130_99 and k141_24_18 and k141_28_4)
   KEGG R03425; MetaNetX MNXR100067

3. 2-Oxobutanoate dehydrogenase, cytosolic
   2-Oxobutanoate + CoA + NAD+ → CO2 + NADH + Propanoyl-CoA  (cytosol)
   Genes: (k141_123_31 and k141_25_29) or (k141_24_18 and k141_25_29)
   Rhea 33223, 33224; MetaNetX MNXR102133

4. SERDA
   L-Serine → 2-aminoprop-2-enoate + H2O + H+  (cytosol)
   Genes: k141_23_20

5. APDH
   2-aminoprop-2-enoate + H2O + H+ → Ammonium + Pyruvate  (cytosol)

6. Serine racemase, EC 5.1.1.10, 5.1.1.18
   L-Serine ⇌ D-Serine  (cytosol)
   Genes: k141_133_47
   Rhea 10980, 10981; KEGG R00589; MetaNetX MNXR104348

Subsystem: Glycine, serine and threonine metabolism